Lactococcus_lactis_subsp._cremoris_MG1363_GCF_000009425.1 (wupeng1998/PEAR): Cell Wall/Membrane/Envelope Metabolism
Organism: Lactococcus cremoris subsp. cremoris MG1363
8 reactions and 8 genes.
The model file names no subsystems; reactions are grouped by the subsystem or pathway that their identifiers have in BiGG, VMH, KEGG or MetaCyc, so a group may be only a fragment of its pathway.

1. Cardiolipin Synthase (Saureus)
   L-1-phosphatidyl-sn-glycerol (MRSA) <-> Cardiolipin (MRSA); bisphosphatidylglycerol + Glycerol  (cytosol)
   Genes: WP_011835396.1

2. Phosphate acyltransferase
   Average acyl ACP molecule + 0.114 Phosphate -> 0.114 Acyl carrier protein + Average acetyl-PO4- molecule  (cytosol)
   Genes: WP_011834186.1

3. Glycerol-3-phosphate acyltransferase
   Average acetyl-PO4- molecule + Glycerol 3-phosphate -> 1-Acyl-sn-glycerol 3-phosphate + Phosphate  (cytosol)
   Genes: WP_011835381.1

4. Diacylglycerol kinase
   ATP + 1,2-diacyl-sn-glycerol 3-phosphate (MRSA) -> ADP + H+ + Phosphatidic acid  (cytosol)
   Genes: WP_011834487.1

5. Phosphatidate cytidylyltransferase
   CTP + H+ + Phosphatidic acid -> CDP-diacylglycerol + Phosphate  (cytosol)
   Genes: WP_011836053.1

6. CDP-diacylglycerol--glycerol-3-phosphate 3-phosphatidyltransferase
   CDP-diacylglycerol + Glycerol 3-phosphate -> CMP + H+ + 1-(3-sn-phosphatidyl)-sn-glycerol 3-phosphate (MRSA)  (cytosol)
   Genes: WP_011835915.1

7. UDP-N-acetylmuramoyl-tripeptide--D-alanyl-D-alanine ligase
   D-Alanyl-D-alanine + ATP + UDP-N-acetyl-alpha-D-muramoyl-L-alanyl-gamma-D-glutamyl-L-lysine -> ADP + H+ + Phosphate + UDP-N-acetyl-alpha-D-muramoyl-L-alanyl-gamma-D-glutamyl-L-lysyl-D-alanyl-D-alanine  (cytosol)
   Genes: WP_011834419.1

8. Phospho-N-acetylmuramoyl-pentapeptide-transferase
   UDP-N-acetyl-alpha-D-muramoyl-L-alanyl-gamma-D-glutamyl-L-lysyl-D-alanyl-D-alanine + Undecaprenyl phosphate <-> UMP + Undecaprenyl-diphospho-N-acetylmuramoyl-L-alanyl-gamma-D-glutamyl-L-lysyl- D-alanyl-D-alanine  (cytosol)
   Genes: WP_011835486.1